One subsystem of AGORA2 Acinetobacter baumannii AB 2008 15 34 7, a genome-scale metabolic model of Acinetobacter baumannii AB 2008 15 34 7, version 2.01: 44 reactions and 20 genes.

1. Ethanolamine ammonia-lyase, EC 4.3.1.7
   Ethanolamine => Acetaldehyde + Ammonium  (cytosol)
   Genes: B751_RS0108950 or B751_RS0108945
   Rhea 15316; KEGG R00749; MetaNetX MNXR97968

2. glucosamine-1-phosphate N-acetyltransferase, EC 2.3.1.157
   Acetyl-CoA + D-Glucosamine 1-phosphate => N-Acetyl-D-glucosamine 1-phosphate + CoA + H+  (cytosol)
   Genes: 1221255.3.1486_5_4.peg
   MetaNetX MNXR2417

3. glutamine synthetase (uaaAgld), EC 6.3.1.2
   ATP + Ammonium + Undecaprenyl-diphospho-N-acetylmuramoyl-(N-acetylglucosamine)-L-alanyl-D-glutamyl-L-lysyl-D-alanyl-D-alanine => ADP + H+ + phosphate + Undecaprenyl-diphospho-N-acetylmuramoyl-(N-acetylglucosamine)-L-alanyl-D-glutaminyl-L-lysyl-D-alanyl-D-alanine  (cytosol)
   Genes: B751_RS0119055
   MetaNetX MNXR83019

4. 3-hydroxybutyryl-CoA dehydrogenase, EC 1.1.1.157
   3-hydroxyadipyl-CoA + NAD+ => 2 H+ + NADH + 3-Oxoadipyl-CoA  (cytosol)

5. Hexadecanoyl(palmitoyl)-glycerol-3-phosphate O-acyltransferase
   Glycerol 3-phosphate + fa6coa,Iso-C16:0 CoA Isohexadecanoyl-CoA <=> 1-hexadecanoyl-sn-glycerol 3-phosphate + CoA  (cytosol)
   Genes: B751_RS0111115
   MetaNetX MNXR80496

6. phosphoglucosamine mutase, EC 5.4.2.10
   D-Glucosamine 1-phosphate <=> D-Glucosamine 6-phosphate  (cytosol)
   Genes: 1221255.3.1755_3.peg
   MetaNetX MNXR4183

7. Polyglycerol-phosphate alpha-glucosyltransferase
   Prenol-45n teichoic acid + 45 UDPglucose <=> 45 H+ + Prenol-45n teichoic acid-glucose substituted + 45 UDP  (cytosol)
   Genes: B751_RS0115665 or B751_RS0113155
   MetaNetX MNXR80491

8. Stearoyl-glycerol-3-phosphate O-acyltransferase
   Glycerol 3-phosphate + Stearoyl-CoA (n-C18:0CoA) => 1-octadecanoyl-sn-glycerol 3-phosphate + CoA  (cytosol)
   Genes: B751_RS0111115
   MetaNetX MNXR92341

9. Tetradecanoyl-CoA(myristoyl)-glycerol-3-phosphate O-acyltransferase
   Glycerol 3-phosphate + Tetradecanoyl-CoA (n-C14:0CoA) <=> 1-tetradecanoyl-sn-glycerol 3-phosphate + CoA  (cytosol)
   Genes: B751_RS0111115
   MetaNetX MNXR28660

10. DTDP-4-Dehydrorhamnose 3, 5-Epimerase, EC 5.1.3.13
   dTDP-4-dehydro-6-deoxy-alpha-D-glucose(2-) => dTDP-4-dehydro-6-deoxy-L-mannose(2-)  (cytosol)
   MetaNetX MNXR74752

11. Myristoyl-lipoteichoic acid synthesis n=24 linked glucose substituted
   Myristoyllipoteichoic acid (n=24), linked, unsubstituted + 24 UDPglucose <=> 24 H+ + Myristoyllipoteichoic acid (n=24), linked, glucose substituted + 24 UDP  (cytosol)
   Genes: B751_RS0115665 or B751_RS0113155
   MetaNetX MNXR80535

12. Palmitoyl-lipoteichoic acid synthesis n=24 linked glucose substituted
   Palmitoyllipoteichoic acid (n=24), linked, unsubstituted + 24 UDPglucose <=> 24 H+ + Palmitoyllipoteichoic acid (n=24), linked, glucose substituted + 24 UDP  (cytosol)
   Genes: B751_RS0115665 or B751_RS0113155
   MetaNetX MNXR80534

13. Stearoyl-lipoteichoic acsd synthesis n=24 linked glucose substituted
   Stearoyllipoteichoic acid (n=24), linked, unsubstituted + 24 UDPglucose <=> 24 H+ + Stearoyllipoteichoic acid (n=24), linked, glucose substituted + 24 UDP  (cytosol)
   Genes: B751_RS0113155 or B751_RS0115665
   MetaNetX MNXR80536

14. Anteisopentadecanoyl-lipoteichoic acid synthesis n=24 linked glucose substituted
   Anteisopentadecanoyllipoteichoic acid (n=24), linked, unsubstituted + 24 UDPglucose <=> Anteisopentadecanoyllipoteichoic acid (n=24), linked, glucose substituted + 24 H+ + 24 UDP  (cytosol)
   Genes: B751_RS0113155 or B751_RS0115665
   MetaNetX MNXR80541

15. Anteisoheptadecanoyl-lipoteichoic acid synthesis n=24 linked glucose substituted
   Anteisoheptadecanoyllipoteichoic acid (n=24), linked, unsubstituted + 24 UDPglucose <=> Anteisoheptadecanoyllipoteichoic acid (n=24), linked, glucose substituted + 24 H+ + 24 UDP  (cytosol)
   Genes: B751_RS0113155 or B751_RS0115665
   MetaNetX MNXR80538

16. Isotetradecanoyl-lipoteichoic acid synthesis n=24 linked glucose substituted
   Isotetradecanoyllipoteichoic acid (n=24), linked, unsubstituted + 24 UDPglucose <=> 24 H+ + Isotetradecanoyllipoteichoic acid (n=24), linked, glucose substituted + 24 UDP  (cytosol)
   Genes: B751_RS0113155 or B751_RS0115665
   MetaNetX MNXR80539

17. Isopentadecanoyl-lipoteichoic acid synthesis n=24 linked glucose substituted
   Isopentadecanoyllipoteichoic acid (n=24), linked, unsubstituted + 24 UDPglucose <=> 24 H+ + Isopentadecanoyllipoteichoic acid (n=24), linked, glucose substituted + 24 UDP  (cytosol)
   Genes: B751_RS0115665 or B751_RS0113155
   MetaNetX MNXR80540

18. Isohexadecanoyl-lipoteichoic acid synthesis n=24 linked glucose substituted
   Isohexadecanoyllipoteichoic acid (n=24), linked, unsubstituted + 24 UDPglucose <=> 24 H+ + Isohexadecanoyllipoteichoic acid (n=24), linked, glucose substituted + 24 UDP  (cytosol)
   Genes: B751_RS0113155 or B751_RS0115665
   MetaNetX MNXR80542

19. Isoheptadecanoyl-lipoteichoic acid synthesis n=24 linked glucose substituted
   Isoheptadecanoyllipoteichoic acid (n=24), linked, unsubstituted + 24 UDPglucose <=> 24 H+ + Isoheptadecanoyllipoteichoic acid (n=24), linked, glucose substituted + 24 UDP  (cytosol)
   Genes: B751_RS0115665 or B751_RS0113155
   MetaNetX MNXR80537

20. myristoyl-lipoteichoic acid synthesis (n=24), linked, N-acetylglucosamine substituted, EC 2.7.8.-
   Myristoyllipoteichoic acid (n=24), linked, unsubstituted + 24 UDP-N-acetyl-alpha-D-glucosamine(2-) <=> 24 H+ + Myristoyllipoteichoic acid (n=24), linked, N-acetyl-D-glucosamine + 24 UDP  (cytosol)
   Genes: B751_RS0117590
   MetaNetX MNXR67455

21. palmitoyl-lipoteichoic acid synthesis (n=24), linked, N-acetylglucosamine substituted, EC 2.7.8.-
   Palmitoyllipoteichoic acid (n=24), linked, unsubstituted + 24 UDP-N-acetyl-alpha-D-glucosamine(2-) <=> 24 H+ + Palmitoyllipoteichoic acid (n=24), linked, N-acetyl-D-glucosamine + 24 UDP  (cytosol)
   Genes: B751_RS0117590
   MetaNetX MNXR67454

22. stearoyl-lipoteichoic acid synthesis (n=24), linked, N-acetylglucosamine substituted, EC 2.7.8.-
   Stearoyllipoteichoic acid (n=24), linked, unsubstituted + 24 UDP-N-acetyl-alpha-D-glucosamine(2-) <=> 24 H+ + Stearoyllipoteichoic acid (n=24), linked, N-acetyl-D-glucosamine + 24 UDP  (cytosol)
   Genes: B751_RS0117590
   MetaNetX MNXR67456

23. anteisopentadecanoyl-lipoteichoic acid synthesis (n=24), linked, N-acetylglucosamine substituted, EC 2.7.8.-
   Anteisopentadecanoyllipoteichoic acid (n=24), linked, unsubstituted + 24 UDP-N-acetyl-alpha-D-glucosamine(2-) <=> Anteisopentadecanoyllipoteichoic acid (n=24), linked, N-acetyl-D-glucosamine + 24 H+ + 24 UDP  (cytosol)
   Genes: B751_RS0117590
   MetaNetX MNXR67461

24. anteisoheptadecanoyl-lipoteichoic acid synthesis (n=24), linked, N-acetylglucosamine substituted, EC 2.7.8.-
   Anteisoheptadecanoyllipoteichoic acid (n=24), linked, unsubstituted + 24 UDP-N-acetyl-alpha-D-glucosamine(2-) <=> Anteisoheptadecanoyllipoteichoic acid (n=24), linked, N-acetyl-D-glucosamine + 24 H+ + 24 UDP  (cytosol)
   Genes: B751_RS0117590
   MetaNetX MNXR67458

25. isotetradecanoyl-lipoteichoic acid synthesis (n=24), linked, N-acetylglucosamine substituted, EC 2.7.8.-
   Isotetradecanoyllipoteichoic acid (n=24), linked, unsubstituted + 24 UDP-N-acetyl-alpha-D-glucosamine(2-) <=> 24 H+ + Isotetradecanoyllipoteichoic acid (n=24), linked, N-acetyl-D-glucosamine + 24 UDP  (cytosol)
   Genes: B751_RS0117590
   MetaNetX MNXR67459

26. isopentadecanoyl-lipoteichoic acid synthesis (n=24), linked, N-acetylglucosamine substituted, EC 2.7.8.-
   Isopentadecanoyllipoteichoic acid (n=24), linked, unsubstituted + 24 UDP-N-acetyl-alpha-D-glucosamine(2-) <=> 24 H+ + Isopentadecanoyllipoteichoic acid (n=24), linked, N-acetyl-D-glucosamine + 24 UDP  (cytosol)
   Genes: B751_RS0117590
   MetaNetX MNXR67460

27. isohexadecanoyl-lipoteichoic acid synthesis (n=24), linked, N-acetylglucosamine substituted, EC 2.7.8.-
   Isohexadecanoyllipoteichoic acid (n=24), linked, unsubstituted + 24 UDP-N-acetyl-alpha-D-glucosamine(2-) <=> 24 H+ + Isohexadecanoyllipoteichoic acid (n=24), linked, N-acetyl-D-glucosamine + 24 UDP  (cytosol)
   Genes: B751_RS0117590
   MetaNetX MNXR67462

28. isoheptadecanoyl-lipoteichoic acid synthesis (n=24), linked, N-acetylglucosamine substituted, EC 2.7.8.-
   Isoheptadecanoyllipoteichoic acid (n=24), linked, unsubstituted + 24 UDP-N-acetyl-alpha-D-glucosamine(2-) <=> 24 H+ + Isoheptadecanoyllipoteichoic acid (n=24), linked, N-acetyl-D-glucosamine + 24 UDP  (cytosol)
   Genes: B751_RS0117590
   MetaNetX MNXR67457

29. UDP-N-acetylenolpyruvoylglucosamine reductase, EC 1.1.1.158
   H+ + NADPH + UDP-N-acetyl-3-O-(1-carboxyvinyl)-D-glucosamine => NADP+ + UDP-N-acetylmuramate  (cytosol)
   Genes: B751_RS0108240
   MetaNetX MNXR55988

30. UDP-N-acetylmuramoyl-L-alanine synthetase, EC 6.3.2.8
   L-alanine + ATP + UDP-N-acetylmuramate => ADP + H+ + phosphate + UDP-N-acetylmuramoyl-L-alanine  (cytosol)
   Genes: B751_RS0109075
   MetaNetX MNXR55986

31. UDP-N-acetylmuramoyl-L-alanyl-D-glutamate synthetase, EC 6.3.2.9
   ATP + D-Glutamate + UDP-N-acetylmuramoyl-L-alanine => ADP + H+ + phosphate + UDP-N-acetylmuramoyl-L-alanyl-D-glutamate  (cytosol)
   Genes: B751_RS0110755
   MetaNetX MNXR5205

32. UDP-N-acetylmuramoyl-L-alanyl-D-glutamyl-meso-2,6-diaminopimelate synthetase, EC 6.3.2.13
   meso-2,6-Diaminoheptanedioate + ATP + UDP-N-acetylmuramoyl-L-alanyl-D-glutamate => ADP + H+ + phosphate + UDP-N-acetylmuramoyl-L-alanyl-D-gamma-glutamyl-meso-2,6-diaminopimelate  (cytosol)
   Genes: B751_RS0112720
   MetaNetX MNXR5186

33. UDP-N-acetylmuramoyl-L-alanyl-D-glutamyl-meso-2,6-diaminopimeloyl-D-alanyl-D-alanine synthetase, EC 6.3.2.15
   D-Alanyl-D-alanine + ATP + UDP-N-acetylmuramoyl-L-alanyl-D-gamma-glutamyl-meso-2,6-diaminopimelate => ADP + H+ + phosphate + UDP-N-acetylmuramoyl-L-alanyl-D-glutamyl-meso-2,6-diaminopimeloyl-D-alanyl-D-alanine  (cytosol)
   MetaNetX MNXR5251

34. phospho-N-acetylmuramoyl-pentapeptide-transferase (meso-2,6-diaminopimelate), EC 2.7.8.13
   Undecaprenyl phosphate + UDP-N-acetylmuramoyl-L-alanyl-D-glutamyl-meso-2,6-diaminopimeloyl-D-alanyl-D-alanine => Undecaprenyl-diphospho-N-acetylmuramoyl-L-alanyl-D-glutamyl-meso-2,6-diaminopimeloyl-D-alanyl-D-alanine + UMP  (cytosol)
   Genes: B751_RS0112730
   MetaNetX MNXR4101

35. UDP-N-acetylglucosamine-N-acetylmuramyl-(pentapeptide)pyrophosphoryl-undecaprenol N-acetylglucosamine transferase, EC 2.4.1.227
   UDP-N-acetyl-alpha-D-glucosamine(2-) + Undecaprenyl-diphospho-N-acetylmuramoyl-L-alanyl-D-glutamyl-meso-2,6-diaminopimeloyl-D-alanyl-D-alanine => H+ + Undecaprenyl-diphospho-N-acetylmuramoyl-(N-acetylglucosamine)-L-ala-D-glu-meso-2,6-diaminopimeloyl-D-ala-D-ala + UDP  (cytosol)
   Genes: B751_RS0109070
   MetaNetX MNXR55985

36. glutamine synthetase (uaagmda), EC 6.3.1.2
   ATP + Ammonium + Undecaprenyl-diphospho-N-acetylmuramoyl-(N-acetylglucosamine)-L-ala-D-glu-meso-2,6-diaminopimeloyl-D-ala-D-ala => ADP + H+ + phosphate + Undecaprenyl-diphospho-N-acetylmuramoyl-(N-acetylglucosamine)-L-alanyl-D-glutaminyl-meso-2,6-diaminopimeloyl-D-alanyl-D-alanine  (cytosol)
   Genes: B751_RS0119055
   MetaNetX MNXR83021

37. Peptidoglycan subunit synthesis
   Peptidoglycan polymer (n-1 subunits) + H+ + Undecaprenyl-diphospho-N-acetylmuramoyl-(N-acetylglucosamine)-L-ala-D-glu-meso-2,6-diaminopimeloyl-D-ala-D-ala => Peptidoglycan polymer (n subunits) + CO2 + Undecaprenyl diphosphate  (cytosol)
   Genes: B751_RS0112745 or B751_RS0118695
   MetaNetX MNXR67415

38. undecaprenyl-diphosphatase, EC 3.6.1.27
   H2O + Undecaprenyl diphosphate => H+ + phosphate + Undecaprenyl phosphate  (cytosol)
   Genes: B751_RS0115465
   MetaNetX MNXR55989

39. UDP-N-acetylglucosamine:undecaprenylphosphate N-acetylglucosamine -1-phosphate transferase, EC 2.7.8.33
   UDP-N-acetyl-alpha-D-glucosamine(2-) + Undecaprenyl phosphate => UMP + Undecaprenyl diphospho N-acetyl-glucosamine  (cytosol)
   Genes: B751_RS0117590
   MetaNetX MNXR81467

40. phospho-N-acetylmuramoyl-pentapeptide-transferase (gamma-glutamate), EC 2.7.8.13
   UDP-N-acetylmuramoyl-L-alanyl-gamma-D-glutamyl-L-lysyl-D-alanyl-D-alanine + Undecaprenyl phosphate => Undecaprenyl-diphospho-N-acetylmuramoyl-L-alanyl-gamma-D-glutamyl-L-lysyl-D-alanyl-D-alanine + UMP  (cytosol)
   Genes: B751_RS0112730
   MetaNetX MNXR55822

41. UDP-N-acetylglucosamine-N-acetylmuramyl-(pentapeptide)pyrophosphoryl-undecaprenol N-acetylglucosamine transferase, EC 2.4.1.227
   Undecaprenyl-diphospho-N-acetylmuramoyl-L-alanyl-gamma-D-glutamyl-L-lysyl-D-alanyl-D-alanine + UDP-N-acetyl-alpha-D-glucosamine(2-) => H+ + Undecaprenyl-diphospho-N-acetylmuramoyl-(N-acetylglucosamine)-L-alanyl-gamma-D-glutamyl-L-lysyl-D-alanyl-D-alanine + UDP  (cytosol)
   Genes: B751_RS0109070
   MetaNetX MNXR55984

42. glutamine synthetase (uaaGgla), EC 6.3.1.2
   ATP + Ammonium + Undecaprenyl-diphospho-N-acetylmuramoyl-(N-acetylglucosamine)-L-alanyl-gamma-D-glutamyl-L-lysyl-D-alanyl-D-alanine => ADP + H+ + phosphate + Undecaprenyl-diphospho-N-acetylmuramoyl-(N-acetylglucosamine)-L-alanyl-D-isoglutaminyl-L-lysyl-D-alanyl-D-alanine  (cytosol)
   Genes: B751_RS0119055
   MetaNetX MNXR83020

43. Undecaprenyl diphosphate synthase, EC 2.5.1.31
   Farnesyl diphosphate + 8 Isopentenyl diphosphate => 8 Diphosphate + Undecaprenyl diphosphate  (cytosol)
   Genes: B751_RS0109920
   MetaNetX MNXR55990

44. URFGTT, EC 2.1.1.-
   2-Octaprenyl-6-methoxy-1,4-benzoquinone + S-Adenosyl-L-methionine => 2-Octaprenyl-3-methyl-6-methoxy-1,4-benzoquinone + S-Adenosyl-L-homocysteine + H+  (cytosol)
   Genes: 1221255.3.2391_13.peg
   MetaNetX MNXR56039

Subsystem: Cell wall biosynthesis